# Cardiolipin Biosynthesis CL(a-13:0/i-20:0/a-21:0/i-13:0)[rac] (SMP0526755)

Organism: Mus musculus
Category: Metabolite Pathway / Metabolic

## Description
Cardiolipin (CL) is an important component of the inner mitochondrial membrane where it constitutes about 20% of the total lipid composition. It is essential for the optimal function of numerous enzymes that are involved in mitochondrial energy metabolism (Wikipedia). Cardiolipin biosynthesis occurs mainly in the mitochondria, but there also exists an alternative synthesis route for CDP-diacylglycerol that takes place in the endoplasmic reticulum. This second route may supplement this pathway. All membrane-localized enzymes are coloured dark green in the image. First, dihydroxyacetone phosphate (or glycerone phosphate) from glycolysis is used by the cytosolic enzyme glycerol-3-phosphate dehydrogenase [NAD(+)] to synthesize sn-glycerol 3-phosphate. Second, the mitochondrial outer membrane enzyme glycerol-3-phosphate acyltransferase esterifies an acyl-group to the sn-1 position of sn-glycerol 3-phosphate to form 1-acyl-sn-glycerol 3-phosphate (lysophosphatidic acid or LPA). Third, the enzyme 1-acyl-sn-glycerol-3-phosphate acyltransferase converts LPA into phosphatidic acid (PA or 1,2-diacyl-sn-glycerol 3-phosphate) by esterifying an acyl-group to the sn-2 position of the glycerol backbone. PA is then transferred to the inner mitochondrial membrane to continue cardiolipin synthesis. Fourth, magnesium-dependent phosphatidate cytidylyltransferase catalyzes the conversion of PA into CDP-diacylglycerol. Fifth, CDP-diacylglycerol--glycerol-3-phosphate 3-phosphatidyltransferase synthesizes phosphatidylglycerophosphate (PGP). Sixth, phosphatidylglycerophosphatase and protein-tyrosine phosphatase dephosphorylates PGP to form phosphatidylglycerol (PG). Last, cardiolipin synthase catalyzes the synthesis of cardiolipin by transferring a phosphatidyl group from a second CDP-diacylglycerol to PG. It requires a divalent metal cation cofactor.

## Reactions among these elements
1. Dihydroxyacetone phosphate + NADH => Glycerol 3-phosphate + NAD; enzyme: Glycerol-3-phosphate dehydrogenase [NAD(+)], cytoplasmic (Gpd1)
2. Anteisotridecanoyl-CoA + Glycerol 3-phosphate => Coenzyme A + LysoPA(a-13:0/0:0); enzyme: Glycerol-3-phosphate acyltransferase
3. LysoPA(a-13:0/0:0) + Isoeicosanoyl-CoA => PA(a-13:0/i-20:0) + Coenzyme A; enzyme: 1-Acyl-sn-glycerol-3-phosphate acyltransferase epsilon
4. Cytidine triphosphate + PA(a-13:0/i-20:0) => Pyrophosphate + CDP-DG(a-13:0/i-20:0); enzyme: Phosphatidate cytidylyltransferase 2
5. CDP-DG(a-13:0/i-20:0) + Glycerol 3-phosphate => PGP(a-13:0/i-20:0) + Cytidine monophosphate; enzyme: CDP-diacylglycerol--glycerol-3-phosphate 3-phosphatidyltransferase, mitochondrial

## Proteins
Glycerol-3-phosphate dehydrogenase [NAD(+)], cytoplasmic (Gpd1, P13707); Glycerol-3-phosphate dehydrogenase [NAD(+)], cytoplasmic (Gpd1, Q5DTS5); 1-Acyl-sn-glycerol-3-phosphate acyltransferase epsilon (Agpat5, Q9D1E8); 1-acyl-sn-glycerol-3-phosphate acyltransferase epsilon (Agpat5, Q8CGN6); Phosphatidate cytidylyltransferase 2 (Cds2, Q99L43); Phosphatidate cytidylyltransferase 2 (Cds2, Q6NSU1); CDP-diacylglycerol--glycerol-3-phosphate 3-phosphatidyltransferase, mitochondrial (Pgs1, Q8BHF7); CDP-diacylglycerol--glycerol-3-phosphate 3-phosphatidyltransferase, mitochondrial (Pgs1, Q8R4R7); Phosphatidylglycerophosphatase and protein-tyrosine phosphatase 1 (Ptpmt1, Q66GT5); Phosphatidylglycerophosphatase and protein-tyrosine phosphatase 1 (Ptpmt1, Q9D622); Glycerol-3-phosphate acyltransferase; Cardiolipin synthase

## Genes in the diagram
Gpam, Crls1

## Metabolites
Anteisotridecanoyl-CoA; CDP-DG(a-13:0/i-20:0); CDP-DG(a-21:0/i-13:0); Coenzyme A; Cytidine monophosphate; Cytidine triphosphate; Dihydroxyacetone phosphate; Glycerol 3-phosphate; Hydrogen Ion; Isoeicosanoyl-CoA; LysoPA(a-13:0/0:0); NAD; NADH; PA(a-13:0/i-20:0); PG(16:0/16:0); PGP(a-13:0/i-20:0); Phosphate; Pyrophosphate; Water

## References
PMID 3027100, PMID 3755721, PMID 3015943, PMID 1721057, PMID 16682971, PMID 16141072